Ascorbate and aldarate metabolism in an organism or community that the file does not name
Subsystem of Draft_meliloti_refined_model (diCenzo-GC/Tn-Core), a genome-scale metabolic model of an organism or community that the file does not name. It holds 6 reactions and 6 genes.
The model file names no subsystems; reactions are grouped by the subsystem or pathway that their identifiers have in BiGG, VMH, KEGG or MetaCyc, so a group may be only a fragment of its pathway.

- D-Mucic acid → H2O + 5-Dehydro-4-deoxy-D-glucarate in the cytosol. galactarate hydro lyase 5 dehydro 4 deoxy D glucarate forming (EC 4.2.1.42), encoded by smb21326 or smb21426. PROTEIN_ASSOCIATION:(smb21326 or smb21426)
- H+ + 5-Dehydro-4-deoxy-D-glucarate → H2O + CO2 + 2,5-Dioxopentanoate in the cytosol. 5-Dehydro-4-deoxy-D-glucarate hydro-lyase (decarboxylating) (EC 4.2.1.41), encoded by sma1440. PROTEIN_ASSOCIATION:sma1440
- GDP-L-gulose ⇌ GDP-L-galactose in the cytosol. rxn07488 (EC 5.1.3.-), encoded by smc02640. PROTEIN_ASSOCIATION:smc02640
- L-Arabinonate → H2O + 2-Dehydro-3-deoxy-L-pentonate in the cytosol. L-Arabinonate hydro-lyase (EC 4.2.1.25), encoded by smb20890. PROTEIN_ASSOCIATION:smb20890
- D-Glucarate → H2O + 2-Dehydro-3-deoxy-D-glucarate in the cytosol. D-glucarate hydro-lyase (EC 4.2.1.40), encoded by sma0056. PROTEIN_ASSOCIATION:sma0056
- D-Glucarate → H2O + 5-Dehydro-4-deoxy-D-glucarate in the cytosol. D-Glucarate hydro-lyase (EC 4.2.1.40), encoded by sma0056. PROTEIN_ASSOCIATION:sma0056

Genes: smb21326, smb21426, smc02640, sma1440, smb20890, sma0056